Ubiquinone and other terpenoid-quinone biosynthesis in Mycobacterium tuberculosis H37Rv
Subsystem of Opt83332_1_SEED_model, Mycobacterium Tuberculosis H37Rv (wbryant/incognito), a genome-scale metabolic model of Mycobacterium tuberculosis H37Rv. It holds 17 reactions and 13 genes.
The model file names no subsystems; reactions are grouped by the subsystem or pathway that their identifiers have in BiGG, VMH, KEGG or MetaCyc, so a group may be only a fragment of its pathway.

- 2-Oxoglutarate + L-Tyrosine <-> p-hydroxyphenylpyruvate + L-Glutamate in the cytosol. L-Tyrosine:2-oxoglutarate aminotransferase (EC 2.6.1.5), encoded by hisC1 [Rv1600].
- 1-4-Dihydroxy-2-naphthoate + Phytyl diphosphate -> H+ + CO2 + PPi + Demethylphylloquinone in the cytosol. rxn04673 (EC 2.5.1.-), encoded by menA [Rv0534c].
- S-Adenosyl-L-methionine + Demethylphylloquinone -> H+ + S-Adenosyl-homocysteine + Vitamin K1 in the cytosol. rxn04674 (EC 2.1.1.-), encoded by menH [Rv0558].
- S-Adenosyl-L-methionine + 2-Octaprenyl-6-hydroxyphenol <-> 2-Octaprenyl-6-methoxyphenol + H+ + S-Adenosyl-homocysteine in the cytosol. 2-octaprenyl-6-hydroxyphenol methylase (EC 2.1.1.64), encoded by Rv2067c.
- 2-Octaprenyl-3-methyl-5-hydroxy-6-methoxy-1,4-benzoquinone + S-Adenosyl-L-methionine <-> Ubiquinone-8 + S-Adenosyl-homocysteine in the cytosol. 3-demethylubiquinone-9 3-o-methyltransferase (EC 2.1.1.64), encoded by Rv2067c.
- Chorismate <-> Isochorismate in the cytosol. Chorismate hydroxymutase (EC 5.4.99.6), encoded by entC [Rv3215].
- Isochorismate + H+ + 2-Oxoglutarate -> 2-Succinyl-5-enolpyruvyl-6-hydroxy-3-cyclohexene-1-carboxylate + CO2 in the cytosol. 2-succinyl-5-enolpyruvyl-6-hydroxy-3-cyclohexene-1-carboxylate (EC 2.2.1.9), encoded by menD [Rv0555].
- 2-Succinyl-5-enolpyruvyl-6-hydroxy-3-cyclohexene-1-carboxylate -> Pyruvate + SHCHC in the cytosol. 2-succinyl-6-hydroxy-2,4-cyclohexadiene-1-carboxylate synthase (EC 4.2.99.20), encoded by 0000000.0.peg.0.
- SHCHC -> Succinylbenzoate + H2O in the cytosol. O-succinylbenzoate-CoA synthase (EC 4.2.1.-), encoded by menC [Rv0553].
- Succinylbenzoate + H+ + ATP + CoA -> AMP + Succinylbenzoyl-CoA + PPi in the cytosol. O-Succinylbenzoate:CoA ligase (AMP-forming) (EC 6.2.1.26), encoded by fadD8 [Rv0551c].
- H+ + Succinylbenzoyl-CoA -> H2O + 1,4-Dihydroxy-2-naphthoyl-CoA in the cytosol. rxn05024 (EC 4.1.3.36), encoded by menB [Rv0548c].
- S-Adenosyl-L-methionine + 2-Octaprenyl-6-methoxy-1,4-benzoquinone -> H+ + 2-Octaprenyl-3-methyl-6-methoxy-1,4-benzoquinone + S-Adenosyl-homocysteine in the cytosol. rxn03397 (EC 2.1.1.-), encoded by menH [Rv0558].
- 2-Octaprenyl-3-methyl-6-methoxy-1,4-benzoquinone + O2 + NADPH -> NADP + H2O + 2-Octaprenyl-3-methyl-5-hydroxy-6-methoxy-1,4-benzoquinone in the cytosol. 2-Octaprenyl-3-methyl-6-methoxy-1,4-benzoquinone ,NADPH2:oxygen (EC 1.14.13.-), encoded by 0000000.0.peg.0.
- Chorismate -> 4-Hydroxybenzoate + Pyruvate in the cytosol. chorismate pyruvate-lyase (4-hydroxybenzoate-forming) (EC 4.1.3.40), encoded by Rv2949c.
- 4-Hydroxybenzoate + Farnesylfarnesylgeraniol -> 3-Octaprenyl-4-hydroxybenzoate + PPi in the cytosol. Hydroxybenzoate octaprenyltransferase (EC 2.5.1.-), encoded by 0000000.0.peg.0.
- 3-Octaprenyl-4-hydroxybenzoate + H+ -> CO2 + 2-Octaprenylphenol in the cytosol. Octaprenyl-hydroxybenzoate decarboxylase (EC 4.1.1.-), encoded by 0000000.0.peg.0.
- H+ + O2 + 2-Octaprenylphenol + NADPH -> NADP + H2O + 2-Octaprenyl-6-hydroxyphenol in the cytosol. rxn03394 (EC 1.14.13.-), encoded by Rv3197 or Rv0647c.

Genes: 0000000.0.peg.0, Rv2067c, hisC1, fadD8, menA, menB, menD, entC, Rv3197, Rv0647c, menC, menH, Rv2949c